# Cardiolipin Biosynthesis CL(i-12:0/i-18:0/a-21:0/i-24:0)[rac] (SMP0462072)

Organism: Homo sapiens
Category: Metabolite Pathway / Metabolic

## Reactions among these elements
1. Dihydroxyacetone phosphate + NADH => Glycerol 3-phosphate + NAD; catalysed by Glycerol-3-phosphate dehydrogenase [NAD(+)], cytoplasmic (GPD1)
2. Isododecanoyl-CoA + Glycerol 3-phosphate => Coenzyme A + LysoPA(i-12:0/0:0); catalysed by Glycerol-3-phosphate acyltransferase (GPAM)
3. LysoPA(i-12:0/0:0) + Isooctadecanoyl-CoA => PA(i-12:0/i-18:0) + Coenzyme A; catalysed by 1-Acyl-sn-glycerol-3-phosphate acyltransferase epsilon (AGPAT5)
4. Cytidine triphosphate + PA(i-12:0/i-18:0) => Pyrophosphate + CDP-DG(i-12:0/i-18:0); catalysed by Phosphatidate cytidylyltransferase 2 (CDS2)
5. CDP-DG(i-12:0/i-18:0) + Glycerol 3-phosphate => PGP(i-12:0/i-18:0) + Cytidine monophosphate; catalysed by CDP-diacylglycerol--glycerol-3-phosphate 3-phosphatidyltransferase, mitochondrial (PGS1)

## Proteins
Glycerol-3-phosphate dehydrogenase [NAD(+)], cytoplasmic (GPD1, P21695); 1-Acyl-sn-glycerol-3-phosphate acyltransferase epsilon (AGPAT5, Q9NUQ2); Phosphatidate cytidylyltransferase 2 (CDS2, O95674); CDP-diacylglycerol--glycerol-3-phosphate 3-phosphatidyltransferase, mitochondrial (PGS1, Q32NB8); Phosphatidylglycerophosphatase and protein-tyrosine phosphatase 1 (PTPMT1, Q8WUK0); Cardiolipin synthase (CRLS1, Q9UJA2); Glycerol-3-phosphate acyltransferase

## Genes in the diagram
GPAM

## Metabolites
CDP-DG(a-21:0/i-24:0); CDP-DG(i-12:0/i-18:0); Coenzyme A; Cytidine monophosphate; Cytidine triphosphate; Dihydroxyacetone phosphate; Glycerol 3-phosphate; Hydrogen Ion; Isododecanoyl-CoA; Isooctadecanoyl-CoA; LysoPA(i-12:0/0:0); NAD; NADH; PA(i-12:0/i-18:0); PG(16:0/16:0); PGP(i-12:0/i-18:0); Phosphate; Pyrophosphate; Water

## Description
Cardiolipin (CL) is an important component of the inner mitochondrial membrane where it constitutes about 20% of the total lipid composition. It is essential for the optimal function of numerous enzymes that are involved in mitochondrial energy metabolism (Wikipedia). Cardiolipin biosynthesis occurs mainly in the mitochondria, but there also exists an alternative synthesis route for CDP-diacylglycerol that takes place in the endoplasmic reticulum. This second route may supplement this pathway. All membrane-localized enzymes are coloured dark green in the image. First, dihydroxyacetone phosphate (or glycerone phosphate) from glycolysis is used by the cytosolic enzyme glycerol-3-phosphate dehydrogenase [NAD(+)] to synthesize sn-glycerol 3-phosphate. Second, the mitochondrial outer membrane enzyme glycerol-3-phosphate acyltransferase esterifies an acyl-group to the sn-1 position of sn-glycerol 3-phosphate to form 1-acyl-sn-glycerol 3-phosphate (lysophosphatidic acid or LPA). Third, the enzyme 1-acyl-sn-glycerol-3-phosphate acyltransferase converts LPA into phosphatidic acid (PA or 1,2-diacyl-sn-glycerol 3-phosphate) by esterifying an acyl-group to the sn-2 position of the glycerol backbone. PA is then transferred to the inner mitochondrial membrane to continue cardiolipin synthesis. Fourth, magnesium-dependent phosphatidate cytidylyltransferase catalyzes the conversion of PA into CDP-diacylglycerol. Fifth, CDP-diacylglycerol--glycerol-3-phosphate 3-phosphatidyltransferase synthesizes phosphatidylglycerophosphate (PGP). Sixth, phosphatidylglycerophosphatase and protein-tyrosine phosphatase dephosphorylates PGP to form phosphatidylglycerol (PG). Last, cardiolipin synthase catalyzes the synthesis of cardiolipin by transferring a phosphatidyl group from a second CDP-diacylglycerol to PG. It requires a divalent metal cation cofactor.

## References
PMID 16678169, PMID 21173190, PMID 22409430, PMID 16460752, PMID 24549054, PMID 7772607, PMID 14702039, PMID 17974005